Methionine Metabolism in Marinobacter adhaerens HP15
Subsystem of Marinobacter-adhaerens-HP15-LB (27410/course-materials), a genome-scale metabolic model of Marinobacter adhaerens HP15. It holds 15 reactions and 15 genes.
The model file names no subsystems; reactions are grouped by the subsystem or pathway that their identifiers have in BiGG, VMH, KEGG or MetaCyc, so a group may be only a fragment of its pathway.

- S-Adenosyl-L-homocysteine + H2O ⇌ Adenosine + L-Homocysteine in the cytosol. Adenosylhomocysteinase (EC 3.3.1.1), encoded by ahcY [WP_008175303_1].
- 5-Methyltetrahydrofolate + L-Homocysteine → H+ + L-Methionine + 5,6,7,8-Tetrahydrofolate in the cytosol. Methionine synthase (EC 2.1.1.13), encoded by metE [WP_014576014_1] or metH [WP_014577161_1] or KQ249_RS17870 [WP_014578018_1].
- ATP + H2O + L-Methionine → S-Adenosyl-L-methionine + Phosphate + Diphosphate in the cytosol. Methionine adenosyltransferase (EC 2.5.1.6), encoded by metK [WP_008175302_1].
- H2O + L-Methionine → 2-Oxobutanoate + Ammonium + Methanethiol in the cytosol. Methionine g lyase (EC 4.4.1.11), encoded by KQ249_RS13235 [WP_014577181_1].
- Hydrogen peroxide + L-Methionine → H2O + L-Methionine Sulfoxide in the cytosol. Methionine oxidation (spontaneous), spontaneous (no gene).
- L-Methionine Sulfoxide + Reduced thioredoxin → H2O + L-Methionine + Oxidized thioredoxin in the cytosol. L-methionine-S-oxide reductase (EC 1.8.4.14), encoded by trxA [WP_008169901_1] or msrA [WP_008171069_1] or msrB [WP_014579068_1] or WP_158254281.1.
- Hydrogen peroxide + L-Methionine → H2O + L-methionine-R-sulfoxide in the cytosol. Methionine oxidation 2 (spontaneous), spontaneous (no gene).
- L-methionine-R-sulfoxide + Reduced thioredoxin → H2O + L-Methionine + Oxidized thioredoxin in the cytosol. L-methionine-R-sulfoxide reductase (EC 1.8.4.14), encoded by trxA [WP_008169901_1] or msrB [WP_008171070_1] or msrB [WP_014579068_1] or WP_158254281.1 or (trxA [WP_008169901_1] and msrB [WP_008171070_1]) or (msrB [WP_008171070_1] and WP_158254281.1).
- 5-Methyltetrahydrofolate + L-Homocysteine → L-Methionine + 5,6,7,8-Tetrahydrofolate in the cytosol. METS (EC 2.1.1.13), encoded by metE [WP_014576014_1] or metH [WP_014577161_1].
- Acetyl-CoA + L-Homoserine ⇌ CoA + O Acetyl L homoserine in the cytosol. Homoserine O trans acetylase (EC 2.3.1.31), encoded by KQ249_RS19785 [WP_014578367_1] or (metW [WP_008174176_1] and metX [WP_008174179_1]).
- Hydrogen sulfide + O Acetyl L homoserine → Acetate + H+ + L-Homocysteine in the cytosol. O acetylhomoserine  thiol  lyase (EC 2.5.1.49), encoded by KQ249_RS07320 [WP_008176355_1].
- L-Homoserine + Succinyl-CoA → CoA + O-Succinyl-L-homoserine in the cytosol. Homoserine O-succinyltransferase (EC 2.3.1.46), no gene assigned.
- L-Cysteine + O-Succinyl-L-homoserine → L-Cystathionine + H+ + Succinate in the cytosol. O-succinylhomoserine lyase (L-cysteine) (EC 2.5.1.48), encoded by KQ249_RS13235 [WP_014577181_1].
- L-Cystathionine + H2O → L-Homocysteine + Ammonium + Pyruvate in the cytosol. Cystathionine b-lyase (EC 4.4.1.8), encoded by KQ249_RS01175 [WP_014578725_1].
- H2O + O-Succinyl-L-homoserine → 2-Oxobutanoate + H+ + Ammonium + Succinate in the cytosol. O succinylhomoserine lyase  elimination   reversible (EC 4.2.99.9), encoded by KQ249_RS13235 [WP_014577181_1].